A KEGG organism pathway
Organism: Epidermidibacterium keratini (Prokaryotes > Bacteria > Actinomycetota > Epidermidibacterium)
Derived from the reference map by orthology, which does not show that the pathway is active here.

Reaction sequence 1 (genes listed for only part of it):
Step 1: Catechol => cis,cis-Muconate. Catechol + Oxygen <=> cis,cis-Muconate (R00817, EC 1.13.11.1). Catalysed by catechol 1,2-dioxygenase: catA (EK0264_17550).
Step 2: cis,cis-Muconate => (S)-5-Oxo-2,5-dihydrofuran-2-acetate. Reaction R06989. No gene is listed for this step.
Step 3: (S)-5-Oxo-2,5-dihydrofuran-2-acetate <=> 2-Oxo-2,3-dihydrofuran-5-acetate (R06990, EC 5.3.3.4). Catalysed by muconolactone D-isomerase: catC (EK0264_17545).
Step 4: 2-Oxo-2,3-dihydrofuran-5-acetate => 3-Oxoadipate. 2-Oxo-2,3-dihydrofuran-5-acetate + H2O <=> 3-Oxoadipate (R02991, EC 3.1.1.24). Catalysed by 3-oxoadipate enol-lactonase: pcaD (EK0264_06985), EK0264_17695.

Further reactions:
* Catechol => 2-Hydroxymuconate semialdehyde. Catechol + Oxygen <=> 2-Hydroxymuconate semialdehyde (R00816, EC 1.13.11.2). Catalysed by catechol 2,3-dioxygenase: EK0264_02685; catechol 2,3-dioxygenase: EK0264_17430, EK0264_18045.
* 4-Methylcatechol => 2-Hydroxy-5-methyl-cis,cis-muconic semialdehyde. 4-Methylcatechol + Oxygen <=> 2-Hydroxy-5-methyl-cis,cis-muconic semialdehyde (R05295, EC 1.13.11.2). Catalysed by catechol 2,3-dioxygenase: EK0264_02685; catechol 2,3-dioxygenase: EK0264_17430, EK0264_18045.
* trans-Cinnamate => cis-3-(3-Carboxyethenyl)-3,5-cyclohexadiene-1,2-diol. trans-Cinnamate + Oxygen + NADH + H+ <=> cis-3-(3-Carboxyethenyl)-3,5-cyclohexadiene-1,2-diol + NAD+ (R06783, EC 1.14.12.19). Catalysed by 3-phenylpropionate/trans-cinnamate dioxygenase ferredoxin reductase component: EK0264_02640, EK0264_06555, EK0264_17840.
* trans-3-Hydroxycinnamate => trans-2,3-Dihydroxycinnamate. trans-3-Hydroxycinnamate + Oxygen + NADH + H+ <=> trans-2,3-Dihydroxycinnamate + H2O + NAD+ (R06787, EC 1.14.13.127). Catalysed by 3-(3-hydroxy-phenyl)propionate hydroxylase: EK0264_12225.
* 4-Methylcatechol => 3-Methyl-cis,cis-hexadienedioate. 4-Methylcatechol + Oxygen <=> 3-Methyl-cis,cis-hexadienedioate (R05299, EC 1.13.11.1). Catalysed by catechol 1,2-dioxygenase: catA.
* 3,4-Dihydroxybenzoate => 3-Carboxy-cis,cis-muconate. 3,4-Dihydroxybenzoate + Oxygen <=> 3-Carboxy-cis,cis-muconate (R01631, EC 1.13.11.3). Catalysed by protocatechuate 3,4-dioxygenase, alpha subunit: pcaG (EK0264_11275); protocatechuate 3,4-dioxygenase, beta subunit: pcaH (EK0264_11270).
* 3-Carboxy-cis,cis-muconate => 2-Carboxy-2,5-dihydro-5-oxofuran-2-acetate. 2-Carboxy-2,5-dihydro-5-oxofuran-2-acetate <=> 3-Carboxy-cis,cis-muconate (R03307, EC 5.5.1.2). Catalysed by 3-carboxy-cis,cis-muconate cycloisomerase: EK0264_11280.
* 2-Carboxy-2,5-dihydro-5-oxofuran-2-acetate => 2-Oxo-2,3-dihydrofuran-5-acetate. 2-Carboxy-2,5-dihydro-5-oxofuran-2-acetate <=> 2-Oxo-2,3-dihydrofuran-5-acetate + CO2 (R03470, EC 4.1.1.44). Catalysed by 4-carboxymuconolactone decarboxylase: EK0264_06000, pcaC (EK0264_11285).
* 4-Hydroxybenzoate => 3,4-Dihydroxybenzoate. 4-Hydroxybenzoate + Oxygen + NADPH + H+ <=> 3,4-Dihydroxybenzoate + NADP+ + H2O (R01298, EC 1.14.13.2). Catalysed by p-hydroxybenzoate 3-monooxygenase: EK0264_11255.
* 2,3-Dihydroxytoluene => 2-Hydroxy-6-keto-2,4-heptadienoate. 2,3-Dihydroxytoluene + Oxygen <=> 2-Hydroxy-6-keto-2,4-heptadienoate (R04089, EC 1.13.11.2). Catalysed by catechol 2,3-dioxygenase: EK0264_02685; catechol 2,3-dioxygenase: EK0264_17430, EK0264_18045.
* epsilon-Caprolactone => 6-Hydroxyhexanoic acid. epsilon-Caprolactone + H2O <=> 6-Hydroxyhexanoic acid (R03751, EC 3.1.1.83). Catalysed by epsilon-lactone hydrolase: EK0264_02330, EK0264_07915.
* 3-Vinylcatechol => 2-Hydroxy-6-oxoocta-2,4,7-trienoate. 3-Vinylcatechol + Oxygen <=> 2-Hydroxy-6-oxoocta-2,4,7-trienoate (R05404, EC 1.13.11.2). Catalysed by catechol 2,3-dioxygenase: EK0264_02685; catechol 2,3-dioxygenase: EK0264_17430, EK0264_18045.
* 2,4-Dichlorophenol => 3,5-Dichlorocatechol. 2,4-Dichlorophenol + Oxygen + NADPH + H+ <=> 3,5-Dichlorocatechol + NADP+ + H2O (R03997, EC 1.14.13.20). Catalysed by 2,4-dichlorophenol 6-monooxygenase: EK0264_03995, EK0264_08060, EK0264_11535.
* 2-Chloromaleylacetate => 2-Maleylacetate. 2-Chloromaleylacetate + NADH <=> 2-Maleylacetate + NAD+ + Cl- (R05355, EC 1.3.1.32). Catalysed by maleylacetate reductase: EK0264_11160.
* 4-Chlorophenol => 4-Chlorocatechol. 4-Chlorophenol + Oxygen + NADPH + H+ <=> 4-Chlorocatechol + NADP+ + H2O (R05441, EC 1.14.13.20). Catalysed by 2,4-dichlorophenol 6-monooxygenase: EK0264_03995, EK0264_08060, EK0264_11535.
* (4R,7R)-4-Isopropenyl-7-methyl-2-oxo-oxepanone => (3R)-6-Hydroxy-3-isopropenyl-heptanoate. (4R,7R)-4-Isopropenyl-7-methyl-2-oxo-oxepanone + H2O <=> (3R)-6-Hydroxy-3-isopropenyl-heptanoate (R06390, EC 3.1.1.83). Catalysed by epsilon-lactone hydrolase: EK0264_02330, EK0264_07915.
* 3-(3-Hydroxyphenyl)propanoic acid => 3-(2,3-Dihydroxyphenyl)propanoate. 3-(3-Hydroxyphenyl)propanoic acid + Oxygen + NADH + H+ <=> 3-(2,3-Dihydroxyphenyl)propanoate + H2O + NAD+ (R06786, EC 1.14.13.127). Catalysed by 3-(3-hydroxy-phenyl)propionate hydroxylase: EK0264_12225.
* Phenylpropanoate => cis-3-(Carboxy-ethyl)-3,5-cyclo-hexadiene-1,2-diol. Phenylpropanoate + Oxygen + NADH + H+ <=> cis-3-(Carboxy-ethyl)-3,5-cyclo-hexadiene-1,2-diol + NAD+ (R06782, EC 1.14.12.19). Catalysed by 3-phenylpropionate/trans-cinnamate dioxygenase ferredoxin reductase component: EK0264_02640, EK0264_06555, EK0264_17840.
* 2-Bromomaleylacetate => 2-Maleylacetate. 2-Bromomaleylacetate + NADH + H+ <=> 2-Maleylacetate + NAD+ + Bromide (R07781, EC 1.3.1.32). Catalysed by maleylacetate reductase: EK0264_11160.

The pathway described above: Degradation of aromatic compounds - Epidermidibacterium keratini
KEGG pathway eke01220
Class: Pathway map

Microorganisms are known to be capable of degrading diverse chemical substances including man-made chemicals in the environment that are mostly aromatic compounds. This diagram illustrates combination patterns of reaction modules for biodegradation of aromatic compounds, consisting of three main types of ring dihydroxylation modules, followed by meta- or ortho-cleavage modules, together with an optional preprocessing module for converting methyl group to carboxyl group on the aromatic ring.
